Purine and Pyrimidine Biosynthesis in Bifidobacterium dentium JCM 1195 DSM 20436
Subsystem of EMBL GEMs Bifidobacterium dentium JCM 1195 DSM 20436, a genome-scale metabolic model of Bifidobacterium dentium JCM 1195 DSM 20436. It holds 23 reactions and 25 genes.
The model file names no subsystems; reactions are grouped by the subsystem or pathway that their identifiers have in BiGG, VMH, KEGG or MetaCyc, so a group may be only a fragment of its pathway.

reaction | equation | compartment | EC | gene rule | PMID
ADSS: Adenylosuccinate synthase | L-Aspartate + GTP + IMP -> N6-(1,2-Dicarboxyethyl)-AMP + GDP + 2 H+ + Phosphate | cytosol | 6.3.4.4 | BBDE_RS00425 | -
ADSL1r: Adenylsuccinate lyase | N6-(1,2-Dicarboxyethyl)-AMP <-> AMP + Fumarate | cytosol | 4.3.2.2 | purB | -
ADSL2r: Adenylosuccinate lyase | (S)-2-[5-Amino-1-(5-phospho-D-ribosyl)imidazole-4-carboxamido]succinate <-> 5-Amino-1-(5-Phospho-D-ribosyl)imidazole-4-carboxamide + Fumarate | cytosol | 4.3.2.2 | purB | -
AICART: Phosphoribosylaminoimidazolecarboxamide formyltransferase | 10-Formyltetrahydrofolate + 5-Amino-1-(5-Phospho-D-ribosyl)imidazole-4-carboxamide <-> 5-Formamido-1-(5-phospho-D-ribosyl)imidazole-4-carboxamide + 5,6,7,8-Tetrahydrofolate | cytosol | 2.1.2.3 | purH | -
IMPC: IMP cyclohydrolase | H2O + IMP <-> 5-Formamido-1-(5-phospho-D-ribosyl)imidazole-4-carboxamide | cytosol | 3.5.4.10 | purH | -
AIRC2: Phosphoribosylaminoimidazole carboxylase | 5-amino-1-(5-phospho-D-ribosyl)imidazole + ATP + Bicarbonate -> 5-phosphoribosyl-5-carboxyaminoimidazole + ADP + H+ + Phosphate | cytosol | 6.3.4.18 | - | -
AIRC3: Phosphoribosylaminoimidazole carboxylase (mutase rxn) | 5-amino-1-(5-phospho-D-ribosyl)imidazole-4-carboxylate <-> 5-phosphoribosyl-5-carboxyaminoimidazole | cytosol | 5.4.99.18 | purE | -
ASPCT: Aspartate carbamoyltransferase | L-Aspartate + Carbamoyl phosphate -> N-Carbamoyl-L-aspartate + H+ + Phosphate | cytosol | 2.1.3.2 | BBDE_RS05295 and WP_003840239.1 | -
DHORTS: Dihydroorotase | (S)-Dihydroorotate + H2O <-> N-Carbamoyl-L-aspartate + H+ | cytosol | 3.5.2.3 | BBDE_RS05300 | -
CTPS2: CTP synthase (glutamine) | ATP + L-Glutamine + H2O + UTP -> ADP + CTP + L-Glutamate + 2 H+ + Phosphate | cytosol | 6.3.4.2 | BBDE_RS05005 | -
DHORD5: Dihydroorotic acid (menaquinone-8) | (S)-Dihydroorotate + Menaquinone 8 -> Menaquinol 8 + Orotate | cytosol | - | BBDE_RS05315 and BBDE_RS05310 | -
ORPT: Orotate phosphoribosyltransferase | Orotidine 5'-phosphate + Diphosphate <-> Orotate + 5-Phospho-alpha-D-ribose 1-diphosphate | cytosol | 2.4.2.10 | pyrE | -
GLUPRT: Glutamine phosphoribosyldiphosphate amidotransferase | L-Glutamine + H2O + 5-Phospho-alpha-D-ribose 1-diphosphate -> L-Glutamate + Diphosphate + 5-Phospho-beta-D-ribosylamine | cytosol | 2.4.2.14 | purF or hisH | -
PRAGSr: Phosphoribosylglycinamide synthase | ATP + Glycine + 5-Phospho-beta-D-ribosylamine <-> ADP + N1-(5-Phospho-D-ribosyl)glycinamide + H+ + Phosphate | cytosol | 6.3.4.13 | purD | -
GART: GAR transformylase-T | ATP + Formate + N1-(5-Phospho-D-ribosyl)glycinamide -> ADP + N2-Formyl-N1-(5-phospho-D-ribosyl)glycinamide + H+ + Phosphate | cytosol | 2.1.2.- | purT | -
PRFGS: Phosphoribosylformylglycinamidine synthase | ATP + N2-Formyl-N1-(5-phospho-D-ribosyl)glycinamide + L-Glutamine + H2O -> ADP + 2-(Formamido)-N1-(5-phospho-D-ribosyl)acetamidine + L-Glutamate + H+ + Phosphate | cytosol | 6.3.5.3 | BBDE_RS03535 | -
DHORDi: Dihydoorotic acid dehydrogenase  irreversible | (S)-Dihydroorotate + O2 -> Hydrogen peroxide + Orotate | cytosol | 1.3.99.11 | BBDE_RS01325 or BBDE_RS08650 or (BBDE_RS05315 and BBDE_RS05310) | -
IMPD: IMP dehydrogenase | H2O + IMP + NAD+ -> H+ + NADH + Xanthosine 5'-phosphate | cytosol | 1.1.1.205 | BBDE_RS05860 | -
GMPS: GMP synthase | ATP + Ammonium + Xanthosine 5'-phosphate -> AMP + GMP + 2 H+ + Diphosphate | cytosol | 6.3.5.2 | BBDE_RS01530 | -
GK2: Guanylate kinase  GMPdATP | DATP + GMP <-> DADP + GDP | cytosol | 2.7.4.8 | gmk | -
GMPS2: GMP synthase | ATP + L-Glutamine + H2O + Xanthosine 5'-phosphate -> AMP + L-Glutamate + GMP + 2 H+ + Diphosphate | cytosol | 6.3.5.2 | BBDE_RS01530 or guaA | -
OMPDC: Orotidine-5'-phosphate decarboxylase | H+ + Orotidine 5'-phosphate -> CO2 + UMP | cytosol | 4.1.1.23 | pyrF or WP_003840840.1 | -
PRASCSi: Phosphoribosylaminoimidazolesuccinocarboxamide synthase | 5-amino-1-(5-phospho-D-ribosyl)imidazole-4-carboxylate + L-Aspartate + ATP -> (S)-2-[5-Amino-1-(5-phospho-D-ribosyl)imidazole-4-carboxamido]succinate + ADP + H+ + Phosphate | cytosol | 6.3.2.6 | purC | -

Genes: purB, BBDE_RS00425, purH, purE, BBDE_RS05295, WP_003840239.1, BBDE_RS05005, BBDE_RS05315, BBDE_RS05310, BBDE_RS01325, BBDE_RS08650, BBDE_RS05300, purT, gmk, purF, hisH, BBDE_RS01530, guaA, BBDE_RS05860, pyrF, WP_003840840.1, pyrE, purD, purC, BBDE_RS03535